A KEGG organism pathway
Organism: Photorhabdus asymbiotica (Prokaryotes > Bacteria > Enterobacteria > Photorhabdus)
The steps and any description are KEGG's general ones. This genome's genes are matched to them by orthology.

[Reaction sequence 1]
1. 3,4-Dihydroxyphenylacetate => 2-Hydroxy-5-carboxymethylmuconate semialdehyde. 3,4-Dihydroxyphenylacetate + Oxygen <=> 2-Hydroxy-5-carboxymethylmuconate semialdehyde (R03303, EC 1.13.11.15). Catalysed by 3,4-dihydroxyphenylacetate 2,3-dioxygenase: hpaD (PAU_00930).
2. 2-Hydroxy-5-carboxymethylmuconate semialdehyde => 5-Carboxymethyl-2-hydroxymuconate. 2-Hydroxy-5-carboxymethylmuconate semialdehyde + NAD+ + H2O <=> 5-Carboxymethyl-2-hydroxymuconate + NADH + H+ (R04418, EC 1.2.1.60). Catalysed by 5-carboxymethyl-2-hydroxymuconic-semialdehyde dehydrogenase: hpaE (PAU_00931).
3. 5-Carboxymethyl-2-hydroxymuconate <=> 5-Carboxy-2-oxohept-3-enedioate (R04379, EC 5.3.3.10). Catalysed by 5-carboxymethyl-2-hydroxymuconate isomerase: hpaF (PAU_00929).
4. 5-Carboxy-2-oxohept-3-enedioate => 2-Hydroxyhepta-2,4-dienedioate. 5-Carboxy-2-oxohept-3-enedioate <=> 2-Hydroxyhepta-2,4-dienedioate + CO2 (R04380, EC 4.1.1.68). Catalysed by 5-oxopent-3-ene-1,2,5-tricarboxylate decarboxylase / 2-hydroxyhepta-2,4-diene-1,7-dioate isomerase: hpaG2 (PAU_00932), hpaG1 (PAU_00933).
5. 2-Hydroxyhepta-2,4-dienedioate => 2-Oxohept-3-enedioate. 2-Oxohept-3-enedioate <=> 2-Hydroxyhepta-2,4-dienedioate (R04134, EC 5.3.3.-). Catalysed by 5-oxopent-3-ene-1,2,5-tricarboxylate decarboxylase / 2-hydroxyhepta-2,4-diene-1,7-dioate isomerase: hpaG2, hpaG1.

[Reaction sequence 2 (genes listed for only part of it)]
1. trans-Cinnamate => cis-3-(3-Carboxyethenyl)-3,5-cyclohexadiene-1,2-diol. trans-Cinnamate + Oxygen + NADH + H+ <=> cis-3-(3-Carboxyethenyl)-3,5-cyclohexadiene-1,2-diol + NAD+ (R06783, EC 1.14.12.19). Catalysed by 3-phenylpropionate/trans-cinnamate dioxygenase ferredoxin reductase component: hcaD (PAU_02352); 3-phenylpropionate/trans-cinnamate dioxygenase subunit alpha: hcaE (PAU_02357); 3-phenylpropionate/trans-cinnamate dioxygenase subunit beta: hcaF (PAU_02356); 3-phenylpropionate/trans-cinnamate dioxygenase ferredoxin component: hcaC (PAU_02355).
2. cis-3-(3-Carboxyethenyl)-3,5-cyclohexadiene-1,2-diol => trans-2,3-Dihydroxycinnamate. cis-3-(3-Carboxyethenyl)-3,5-cyclohexadiene-1,2-diol + NAD+ <=> trans-2,3-Dihydroxycinnamate + NADH + H+ (R06785, EC 1.3.1.87). Catalysed by 2,3-dihydroxy-2,3-dihydrophenylpropionate dehydrogenase: hcaB (PAU_02354).
3. From the substrate of step 1: trans-Cinnamate => trans-3-Hydroxycinnamate. Reaction R06781. No gene is listed for this step.
4. trans-3-Hydroxycinnamate => trans-2,3-Dihydroxycinnamate. trans-3-Hydroxycinnamate + Oxygen + NADH + H+ <=> trans-2,3-Dihydroxycinnamate + H2O + NAD+ (R06787, EC 1.14.13.127). Catalysed by 3-(3-hydroxy-phenyl)propionate hydroxylase: PAU_02254.
5. trans-2,3-Dihydroxycinnamate => 2-Hydroxy-6-ketononatrienedioate. trans-2,3-Dihydroxycinnamate + Oxygen <=> 2-Hydroxy-6-ketononatrienedioate (R06788, EC 1.13.11.16). Catalysed by 2,3-dihydroxyphenylpropionate 1,2-dioxygenase: mhpB (PAU_02353).
6. 2-Hydroxy-6-ketononatrienedioate => 2-Hydroxy-2,4-pentadienoate. 2-Hydroxy-6-ketononatrienedioate + H2O <=> 2-Hydroxy-2,4-pentadienoate + Fumarate (R06789, EC 3.7.1.14). Catalysed by 2-hydroxy-6-oxonona-2,4-dienedioate hydrolase: ohpC (PAU_02359).
7. 2-Hydroxy-2,4-pentadienoate => 4-Hydroxy-2-oxopentanoate. Reaction R02601. No gene is listed for this step.
8. 4-Hydroxy-2-oxopentanoate => Acetaldehyde. Reaction R00750. No gene is listed for this step.
9. Acetaldehyde => Acetyl-CoA. Acetaldehyde + CoA + NAD+ <=> Acetyl-CoA + NADH + H+ (R00228, EC 1.2.1.10). Catalysed by acetaldehyde dehydrogenase / alcohol dehydrogenase: adhE (PAU_02030).

[Further reactions]
2-Hydroxymuconate <=> gamma-Oxalocrotonate (R03966, EC 5.3.2.6). Catalysed by 4-oxalocrotonate tautomerase: PAU_00241, PAU_02368.
2-Hydroxy-5-methyl-cis,cis-muconate <=> 2-Oxo-5-methyl-cis-muconate (R05389, EC 5.3.2.6). Catalysed by 4-oxalocrotonate tautomerase: PAU_00241, PAU_02368.
Succinate + 2-Hydroxy-2,4-pentadienoate => 2-Hydroxy-6-oxonona-2,4-diene-1,9-dioate. 2-Hydroxy-2,4-pentadienoate + Succinate <=> 2-Hydroxy-6-oxonona-2,4-diene-1,9-dioate + H2O (R02603, EC 3.7.1.14). Catalysed by 2-hydroxy-6-oxonona-2,4-dienedioate hydrolase: ohpC.
2-Carboxy-2,5-dihydro-5-oxofuran-2-acetate => 2-Oxo-2,3-dihydrofuran-5-acetate. 2-Carboxy-2,5-dihydro-5-oxofuran-2-acetate <=> 2-Oxo-2,3-dihydrofuran-5-acetate + CO2 (R03470, EC 4.1.1.44). Catalysed by 4-carboxymuconolactone decarboxylase: PAU_03771.
Phenol => 4-Hydroxybenzoate. 4-Hydroxybenzoate <=> Phenol + CO2 (R01238, EC 4.1.1.61). Catalysed by flavin prenyltransferase: ubiX (PAU_01458).
4-Hydroxyphenylacetate => 3,4-Dihydroxyphenylacetate. 4-Hydroxyphenylacetate + Oxygen + NADH + H+ <=> 3,4-Dihydroxyphenylacetate + NAD+ + H2O (R02698, EC 1.14.14.9). Catalysed by 4-hydroxyphenylacetate 3-monooxygenase: hpaB (PAU_00189), PAU_00478, hpaB (PAU_00910); flavin reductase (NADH): hpaC (PAU_00909).
3-(3-Hydroxyphenyl)propanoic acid => 3-(2,3-Dihydroxyphenyl)propanoate. 3-(3-Hydroxyphenyl)propanoic acid + Oxygen + NADH + H+ <=> 3-(2,3-Dihydroxyphenyl)propanoate + H2O + NAD+ (R06786, EC 1.14.13.127). Catalysed by 3-(3-hydroxy-phenyl)propionate hydroxylase: PAU_02254.
3-(2,3-Dihydroxyphenyl)propanoate => 2-Hydroxy-6-oxonona-2,4-diene-1,9-dioate. 3-(2,3-Dihydroxyphenyl)propanoate + Oxygen <=> 2-Hydroxy-6-oxonona-2,4-diene-1,9-dioate (R04376, EC 1.13.11.16). Catalysed by 2,3-dihydroxyphenylpropionate 1,2-dioxygenase: mhpB.
Phenylpropanoate => cis-3-(Carboxy-ethyl)-3,5-cyclo-hexadiene-1,2-diol. Phenylpropanoate + Oxygen + NADH + H+ <=> cis-3-(Carboxy-ethyl)-3,5-cyclo-hexadiene-1,2-diol + NAD+ (R06782, EC 1.14.12.19). Catalysed by 3-phenylpropionate/trans-cinnamate dioxygenase ferredoxin reductase component: hcaD; 3-phenylpropionate/trans-cinnamate dioxygenase subunit alpha: hcaE; 3-phenylpropionate/trans-cinnamate dioxygenase subunit beta: hcaF; 3-phenylpropionate/trans-cinnamate dioxygenase ferredoxin component: hcaC.
cis-3-(Carboxy-ethyl)-3,5-cyclo-hexadiene-1,2-diol => 3-(2,3-Dihydroxyphenyl)propanoate. cis-3-(Carboxy-ethyl)-3,5-cyclo-hexadiene-1,2-diol + NAD+ <=> 3-(2,3-Dihydroxyphenyl)propanoate + NADH + H+ (R06784, EC 1.3.1.87). Catalysed by 2,3-dihydroxy-2,3-dihydrophenylpropionate dehydrogenase: hcaB.
1-Hydroxymethylnaphthalene => 1-Naphthaldehyde. 1-Hydroxymethylnaphthalene + NAD+ <=> 1-Naphthaldehyde + NADH + H+ (R06917, EC 1.1.1.1). Catalysed by S-(hydroxymethyl)glutathione dehydrogenase / alcohol dehydrogenase: adhC (PAU_03905); acetaldehyde dehydrogenase / alcohol dehydrogenase: adhE; alcohol dehydrogenase: yiaY (PAU_02881).
(2-Naphthyl)methanol => 2-Naphthaldehyde. (2-Naphthyl)methanol + NAD+ <=> 2-Naphthaldehyde + NADH + H+ (R06927, EC 1.1.1.1). Catalysed by S-(hydroxymethyl)glutathione dehydrogenase / alcohol dehydrogenase: adhC; acetaldehyde dehydrogenase / alcohol dehydrogenase: adhE; alcohol dehydrogenase: yiaY.

This pathway is Degradation of aromatic compounds - Photorhabdus asymbiotica.
KEGG pathway pay01220
Class: Pathway map

[Modules complete in this genome]
Homoprotocatechuate degradation, homoprotocatechuate => 2-oxohept-3-enedioate (M00533)
